Biosynthesis of nucleotide sugars - Populus euphratica (Euphrates poplar)
KEGG pathway peu01250
Organism: Populus euphratica (Euphrates poplar) (Eukaryotes > Plants > Eudicots > Willow family)
Projected from a reference pathway through KEGG orthologs, so not all of it need apply to this organism.
Class: Pathway map

UDP-GlcNAc biosynthesis, eukaryotes, Fru-6P => UDP-GlcNAc (module M00892, complete in this genome):
1. D-Fructose 6-phosphate => D-Glucosamine 6-phosphate. L-Glutamine + D-Fructose 6-phosphate <=> L-Glutamate + D-Glucosamine 6-phosphate (R00768, EC 2.6.1.16). Catalysed by glutamine---fructose-6-phosphate transaminase (isomerizing): GFAT (105115995).
2. D-Glucosamine 6-phosphate => N-Acetyl-D-glucosamine 6-phosphate. Acetyl-CoA + D-Glucosamine 6-phosphate <=> CoA + N-Acetyl-D-glucosamine 6-phosphate (R02058, EC 2.3.1.4). Catalysed by glucosamine-phosphate N-acetyltransferase: GNA1 (105142407).
3. N-Acetyl-D-glucosamine 6-phosphate <=> N-Acetyl-alpha-D-glucosamine 1-phosphate (R08193, EC 5.4.2.3). Catalysed by phosphoacetylglucosamine mutase: DRT101 (105121614).
4. N-Acetyl-alpha-D-glucosamine 1-phosphate => UDP-N-acetyl-alpha-D-glucosamine. UTP + N-Acetyl-alpha-D-glucosamine 1-phosphate <=> Diphosphate + UDP-N-acetyl-alpha-D-glucosamine (R00416, EC 2.7.7.23). Catalysed by UDP-N-acetylglucosamine/UDP-N-acetylgalactosamine diphosphorylase: 105130851, 105133265.

UDP-Glc biosynthesis, Glc => UDP-Glc (module M00549, complete in this genome):
1. alpha-D-Glucose => alpha-D-Glucose 6-phosphate. ATP + alpha-D-Glucose <=> ADP + alpha-D-Glucose 6-phosphate (R01786, EC 2.7.1.1). Catalysed by hexokinase: 105108362, 105113590, 105118217, HKL3 (105123790), HKL1 (105131016), HXK3 (105140106), 105140348.
2. alpha-D-Glucose 6-phosphate => D-Glucose 1-phosphate. D-Glucose 1-phosphate <=> alpha-D-Glucose 6-phosphate (R00959, EC 5.4.2.2). Catalysed by phosphoglucomutase: 105125194, 105129594, 105135434, 105137563.
3. D-Glucose 1-phosphate => UDP-glucose. UTP + D-Glucose 1-phosphate <=> Diphosphate + UDP-glucose (R00289, EC 2.7.7.64, 2.7.7.9). Catalysed by UTP--glucose-1-phosphate uridylyltransferase: 105115738, 105135290; UDP-sugar pyrophosphorylase: USP (105127743).

UDP-Xyl/L-Ara biosynthesis, UDP-Glc => UDP-Xyl => UDP-L-Ala (module M00997, complete in this genome):
1. UDP-glucose => UDP-glucuronate. UDP-glucose + H2O + 2 NAD+ <=> UDP-glucuronate + 2 NADH + 2 H+ (R00286, EC 1.1.1.22). Catalysed by UDPglucose 6-dehydrogenase: 105113943, 105116487, 105121402, 105133519.
2. UDP-glucuronate => UDP-D-xylose. UDP-glucuronate <=> UDP-D-xylose + CO2 (R01384, EC 4.1.1.35). Catalysed by UDP-glucuronate decarboxylase: 105107894, 105113027, 105115860, 105122049, 105127148, 105127520, 105131991; UDP-apiose/xylose synthase: 105111960, 105118355, 105139493.
3. UDP-D-xylose <=> UDP-L-arabinose. UDP-L-arabinose <=> UDP-D-xylose (R01473, EC 5.1.3.5). Catalysed by UDP-arabinose 4-epimerase: 105110950, 105111617, 105119211, 105136778.

UDP-L-Rha biosynthesis, UDP-Glc => UDP-L-Rha (module M01021, complete in this genome):
1. UDP-glucose => UDP-4-dehydro-6-deoxy-D-glucose. UDP-glucose <=> UDP-4-dehydro-6-deoxy-D-glucose + H2O (R00293, EC 4.2.1.76). Catalysed by UDP-glucose 4,6-dehydratase: 105112721, 105130523, 105140417.
2. UDP-4-dehydro-6-deoxy-D-glucose <=> UDP-4-keto-rhamnose (R08704, EC 1.1.1.-, 5.1.3.-). Catalysed by 3,5-epimerase/4-reductase: 105128983, 105132185.
3. UDP-4-keto-rhamnose => UDP-L-rhamnose. UDP-4-keto-rhamnose + NADPH + H+ <=> UDP-L-rhamnose + NADP+ (R08705, EC 1.1.1.-). Catalysed by 3,5-epimerase/4-reductase: 105128983, 105132185.

UDP-GlcA biosynthesis, myo-inositol => GlcA => UDP-GlcA (module M00994, complete in this genome):
1. myo-Inositol => D-Glucuronate. myo-Inositol + Oxygen <=> D-Glucuronate + H2O (R01184, EC 1.13.99.1). Catalysed by inositol oxygenase: 105114144, 105123266, MIOX1 (105126235).
2. D-Glucuronate => D-Glucuronate 1-phosphate. ATP + D-Glucuronate <=> ADP + D-Glucuronate 1-phosphate (R01476, EC 2.7.1.43). Catalysed by glucuronokinase: 105109945.
3. D-Glucuronate 1-phosphate => UDP-glucuronate. UTP + D-Glucuronate 1-phosphate <=> Diphosphate + UDP-glucuronate (R01381, EC 2.7.7.64). Catalysed by UDP-sugar pyrophosphorylase: USP.

GDP-Man biosynthesis, Man => GDP-Man (module M01015, complete in this genome):
1. D-Mannose => D-Mannose 6-phosphate. ATP + D-Mannose <=> ADP + D-Mannose 6-phosphate (R01326, EC 2.7.1.1). Catalysed by hexokinase: 105108362, 105113590, 105118217, HKL3, HKL1, HXK3, 105140348.
2. D-Mannose 6-phosphate <=> D-Mannose 1-phosphate (R01818, EC 5.4.2.8). Catalysed by phosphomannomutase: 105118960, 105133486, 105133502.
3. D-Mannose 1-phosphate => GDP-mannose. GTP + D-Mannose 1-phosphate <=> Diphosphate + GDP-mannose (R00885, EC 2.7.7.13). Catalysed by mannose-1-phosphate guanylyltransferase: 105112399, 105120345, 105122039, 105128601, 105131663, 105132959, 105133679, 105138304.

UDP-L-Ara biosynthesis, L-Ala => UDP-L-Ala (module M00998, complete in this genome):
1. L-Arabinose => beta-L-Arabinose 1-phosphate. ATP + L-Arabinose <=> ADP + beta-L-Arabinose 1-phosphate (R01754, EC 2.7.1.46). Catalysed by L-arabinokinase: 105109821, 105120910.
2. beta-L-Arabinose 1-phosphate => UDP-L-arabinose. UTP + beta-L-Arabinose 1-phosphate <=> Diphosphate + UDP-L-arabinose (R03077, EC 2.7.7.64). Catalysed by UDP-sugar pyrophosphorylase: USP.

GDP-L-Fuc biosynthesis, GDP-Man => GDP-L-Fuc (module M01016, complete in this genome):
1. GDP-mannose => GDP-4-dehydro-6-deoxy-D-mannose. GDP-mannose <=> GDP-4-dehydro-6-deoxy-D-mannose + H2O (R00888, EC 4.2.1.47). Catalysed by GDPmannose 4,6-dehydratase: 105126690, 105138742.
2. GDP-4-dehydro-6-deoxy-D-mannose => GDP-L-fucose. GDP-L-fucose + NADP+ <=> GDP-4-dehydro-6-deoxy-D-mannose + NADPH + H+ (R05692, EC 1.1.1.271). Catalysed by GDP-L-fucose synthase: 105115412, 105121224.

GDP-L-Fuc biosynthesis, L-Fuc => GDP-L-Fuc (module M01001, complete in this genome):
1. L-Fucose => L-Fucose 1-phosphate. ATP + L-Fucose <=> ADP + L-Fucose 1-phosphate (R03161, EC 2.7.1.52). Catalysed by fucokinase / fucose-1-phosphate guanylyltransferase: FKGP (105135437).
2. L-Fucose 1-phosphate => GDP-L-fucose. GTP + L-Fucose 1-phosphate <=> Diphosphate + GDP-L-fucose (R01951, EC 2.7.7.30). Catalysed by fucokinase / fucose-1-phosphate guanylyltransferase: FKGP.

CMP-KDO biosynthesis, ribulose-5P => CMP-KDO (module M00063, partly present):
1. D-Ribulose 5-phosphate => D-Arabinose 5-phosphate. D-Arabinose 5-phosphate <=> D-Ribulose 5-phosphate (R01530, EC 5.3.1.13). Catalysed by arabinose-5-phosphate isomerase: 105110644, 105128727.
2. D-Arabinose 5-phosphate => 3-Deoxy-D-manno-octulosonate 8-phosphate. 3-Deoxy-D-manno-octulosonate 8-phosphate + Orthophosphate <=> Phosphoenolpyruvate + D-Arabinose 5-phosphate + H2O (R03254, EC 2.5.1.55). Catalysed by 2-dehydro-3-deoxyphosphooctonate aldolase (KDO 8-P synthase): 105126944, 105139889.
3. 3-Deoxy-D-manno-octulosonate 8-phosphate => 3-Deoxy-D-manno-octulosonate. Reaction R03350. No gene is listed for this step.
4. 3-Deoxy-D-manno-octulosonate => CMP-3-deoxy-D-manno-octulosonate. CTP + 3-Deoxy-D-manno-octulosonate <=> Diphosphate + CMP-3-deoxy-D-manno-octulosonate (R03351, EC 2.7.7.38). Catalysed by 3-deoxy-manno-octulosonate cytidylyltransferase (CMP-KDO synthetase): 105111084, 105129203.

Further reactions:
D-Fructose 6-phosphate <=> D-Mannose 6-phosphate. D-Mannose 6-phosphate <=> D-Fructose 6-phosphate (R00772, EC 5.3.1.8). Catalysed by mannose-6-phosphate isomerase: 105123380, 105133000.
N-Acetyl-alpha-D-galactosamine 1-phosphate => UDP-N-acetyl-D-galactosamine. UTP + N-Acetyl-alpha-D-galactosamine 1-phosphate <=> Diphosphate + UDP-N-acetyl-D-galactosamine (R10183, EC 2.7.7.83). Catalysed by UDP-N-acetylglucosamine/UDP-N-acetylgalactosamine diphosphorylase: 105130851, 105133265.
alpha-D-Galactose 1-phosphate => UDP-alpha-D-galactose. UDP-glucose + alpha-D-Galactose 1-phosphate <=> D-Glucose 1-phosphate + UDP-alpha-D-galactose (R00955, EC 2.7.7.12). Catalysed by UDPglucose--hexose-1-phosphate uridylyltransferase: 105122238, 105123556.
UDP-glucuronate <=> UDP-D-galacturonate (R01385, EC 5.1.3.6). Catalysed by UDP-glucuronate 4-epimerase: 105110320, 105115356, 105118523, 105118597, 105119760, 105120800, GAE1 (105121236), 105129553, 105132241, GAE4 (105132379), 105137922.
UDP-glucose <=> UDP-alpha-D-galactose (R00291, EC 5.1.3.2). Catalysed by UDP-glucose 4-epimerase: 105124250, 105127325, 105132150.
D-Glucose 1-phosphate => ADP-glucose. ATP + D-Glucose 1-phosphate <=> Diphosphate + ADP-glucose (R00948, EC 2.7.7.27). Catalysed by glucose-1-phosphate adenylyltransferase: 105111020, 105111555, 105113120, ADG1 (105113633), 105119034, 105128766, APL1 (105132420), 105134688, 105136291, 105142287.
GDP-mannose <=> GDP-L-galactose (R00889, EC 5.1.3.18). Catalysed by GDP-D-mannose 3', 5'-epimerase: GME (105131235), 105135414.
GDP-mannose <=> GDP-L-gulose (R07672, EC 5.1.3.18). Catalysed by GDP-D-mannose 3', 5'-epimerase: GME, 105135414.
alpha-D-Glucose 6-phosphate <=> D-Fructose 6-phosphate (R13199, EC 5.3.1.9). Catalysed by glucose-6-phosphate isomerase: PGI1 (105120419), 105123859.
UDP-glucose => UDP-6-sulfoquinovose. UDP-glucose + Sulfite <=> UDP-6-sulfoquinovose + H2O (R05775, EC 3.13.1.1). Catalysed by UDP-sulfoquinovose synthase: SQD1 (105122189).
UDP-glucuronate => UDP-apiose. UDP-glucuronate <=> UDP-apiose + CO2 (R01386). Catalysed by UDP-apiose/xylose synthase: 105111960, 105118355, 105139493.
UDP-L-arabinose <=> UDP-L-arabinofuranose (R09009, EC 5.4.99.30). Catalysed by reversibly glycosylated polypeptide / UDP-arabinopyranose mutase: 105112315, 105113938, RGP5 (105114901), 105116184, 105120145, 105121785, 105123254, 105139394.
D-Fructose => D-Fructose 6-phosphate. ATP + D-Fructose <=> ADP + D-Fructose 6-phosphate (R00760, EC 2.7.1.1, 2.7.1.4). Catalysed by hexokinase: 105108362, 105113590, 105118217, HKL3, HKL1, HXK3, 105140348; fructokinase: 105107332, 105109695, 105119687, 105123483, 105127038, 105129596, 105134403, 105137561.
D-Glucosamine => D-Glucosamine 6-phosphate. ATP + D-Glucosamine <=> ADP + D-Glucosamine 6-phosphate (R01961, EC 2.7.1.1). Catalysed by hexokinase: 105108362, 105113590, 105118217, HKL3, HKL1, HXK3, 105140348.
D-Galacturonate => 1-Phospho-alpha-D-galacturonate. ATP + D-Galacturonate <=> ADP + 1-Phospho-alpha-D-galacturonate (R01980, EC 2.7.1.44). Catalysed by galacturonokinase: GALAK (105122591).
N-Acetyl-D-galactosamine => N-Acetyl-alpha-D-galactosamine 1-phosphate. N-Acetyl-D-galactosamine + ATP <=> N-Acetyl-alpha-D-galactosamine 1-phosphate + ADP (R08967, EC 2.7.1.157). Catalysed by N-acetylgalactosamine kinase: 105115525, 105122254.

Modules complete in this genome:
UDP-Glc biosynthesis, Glc => UDP-Glc (M00549)
UDP-GlcNAc biosynthesis, eukaryotes, Fru-6P => UDP-GlcNAc (M00892)
UDP-L-Ara biosynthesis, L-Ala => UDP-L-Ala (M00998)
GDP-L-Fuc biosynthesis, GDP-Man => GDP-L-Fuc (M01016)
UDP-Xyl/L-Ara biosynthesis, UDP-Glc => UDP-Xyl => UDP-L-Ala (M00997)
UDP-GlcA/GalA biosynthesis, UDP-Glc => UDP-GlcA => UDP-GalA (M00999)
UDP-L-Rha biosynthesis, UDP-Glc => UDP-L-Rha (M01021)
UDP-GlcA biosynthesis, myo-inositol => GlcA => UDP-GlcA (M00994)
UDP-GlcNAc biosynthesis, GlcNAc => UDP-GlcNAc (M01003)
GDP-Man biosynthesis, Man => GDP-Man (M01015)
GDP-L-Fuc biosynthesis, L-Fuc => GDP-L-Fuc (M01001)
GDP-Man biosynthesis, Fru-6P => GDP-Man (M01000)
